AGORA2 Escherichia coli KTE190: Phenylpropanoid biosynthesis
Organism: Escherichia coli KTE190
4 reactions and 2 genes.

- Coniferaldehyde + H2O + NADP+ <-> Ferulate + 2 H+ + NADPH in the cytosol. Coniferyl aldehyde:NADP oxidoreductase, encoded by WP_001299679.1 or A13Q_RS15030.
- Coniferaldehyde + H2O + NAD+ <-> Ferulate + 2 H+ + NADH in the cytosol. Coniferyl aldehyde:NAD oxidoreductase, encoded by WP_001299679.1 or A13Q_RS15030.
- H2O + NADP+ + Sinapaldehyde <-> 2 H+ + NADPH + Sinapate in the cytosol. sinapoyl aldehyde:NADP oxidoreductase, encoded by A13Q_RS15030 or WP_001299679.1.
- H2O + NAD+ + Sinapaldehyde <-> 2 H+ + NADH + Sinapate in the cytosol. sinapoyl aldehyde:NAD oxidoreductase, encoded by WP_001299679.1 or A13Q_RS15030.